Pentose phosphate pathway in Klebsiella aerogenes
Subsystem of Enterobacter aerogenes (ChildrenGutMicrobialGEMs), a genome-scale metabolic model of Klebsiella aerogenes. It holds 16 reactions.

- deoxyribose-1-phosphate <=> deoxyribose-5-phosphate in the cyrosol. 2-Deoxy-D-ribose 1-phosphate 1,5-phosphomutase (EC 5.4.2.7), no gene assigned.
- ADP + deoxyribose-5-phosphate <=> ATP + Thyminose in the cyrosol. Deoxyribokinase (EC 2.7.1.15), no gene assigned.
- deoxyribose-5-phosphate <=> Acetaldehyde + Glyceraldehyde3-phosphate in the cyrosol. 2-Deoxy-D-ribose-5-phosphate acetaldehyde-lyase (EC 4.1.2.4), no gene assigned.
- Glyceraldehyde3-phosphate + Sedoheptulose7-phosphate <=> D-Xylulose5-phosphate + ribose-5-phosphate in the cyrosol. Sedoheptulose-7-phosphate:D-glyceraldehyde-3-phosphate (EC 2.2.1.1), no gene assigned.
- ATP + D-Ribose <=> ADP + ribose-5-phosphate in the cyrosol. ATP:D-ribose 5-phosphotransferase (EC 2.7.1.15), no gene assigned.
- ATP + ribose-5-phosphate <=> AMP + PRPP in the cyrosol. ATP:D-ribose-5-phosphate pyrophosphotransferase (EC 2.7.6.1), no gene assigned.
- ribose-5-phosphate <=> D-Ribulose5-phosphate in the cyrosol. D-Ribose-5-phosphate ketol-isomerase (EC 5.3.1.6), no gene assigned.
- D-Ribulose5-phosphate <=> D-Xylulose5-phosphate in the cyrosol. D-Ribulose-5-phosphate 3-epimerase (EC 5.1.3.1), no gene assigned.
- Ribose 1-phosphate <=> ribose-5-phosphate in the cyrosol. D-Ribose 1,5-phosphomutase (EC 5.4.2.2), no gene assigned.
- Glyceraldehyde3-phosphate + Sedoheptulose7-phosphate <=> D-fructose-6-phosphate + D-Erythrose4-phosphate in the cyrosol. Sedoheptulose-7-phosphate:D-glyceraldehyde-3-phosphate (EC 2.2.1.2), no gene assigned.
- 2-Keto-3-deoxy-6-phosphogluconate <=> Glyceraldehyde3-phosphate + Pyruvate in the cyrosol. 2-dehydro-3-deoxy-D-gluconate-6-phosphate (EC 4.1.2.-), no gene assigned.
- NADP + beta-D-Glucose 6-phosphate <=> H+ + NADPH + 6-phospho-D-glucono-1-5-lactone in the cyrosol. beta-D-Glucose-6-phosphate:NADP+ 1-oxoreductase (EC 1.1.1.49), no gene assigned.
- H2O + 6-phospho-D-glucono-1-5-lactone => H+ + 6-Phospho-D-gluconate in the cyrosol. 6-Phospho-D-glucono-1,5-lactone lactonohydrolase (EC 3.1.1.31), no gene assigned.
- 6-Phospho-D-gluconate => H2O + 2-Keto-3-deoxy-6-phosphogluconate in the cyrosol. 6-Phospho-D-gluconate hydro-lyase (EC 4.2.1.12), no gene assigned.
- NADP + 6-Phospho-D-gluconate => CO2 + NADPH + D-Ribulose5-phosphate in the cyrosol. 6-Phospho-D-gluconate:NADP+ 2-oxidoreductase (decarboxylating) (EC 1.1.1.44), no gene assigned.
- ATP + GLCN <=> ADP + 6-Phospho-D-gluconate in the cyrosol. ATP:D-Gluconate 6-phosphotransferase (EC 2.7.1.12), no gene assigned.